KBase model GCF_000008925.1: Fatty Acid Degradation
Organism: Ligilactobacillus salivarius UCC118
3 reactions and 1 gene.
The model file names no subsystems; reactions are grouped by the subsystem or pathway that their identifiers have in BiGG, VMH, KEGG or MetaCyc, so a group may be only a fragment of its pathway.

1. (S)-3-Hydroxybutanoyl-CoA:NAD+ oxidoreductase, EC 1.1.1.211, 1.1.1.35
   NAD + (S)-3-Hydroxybutyryl-CoA ⇌ NADH + H+ + Acetoacetyl-CoA  (cytosol)
   Genes: LSL_0136

2. Fatty acid oxidation (double bond on odd num. carbon), peroxisomal
   8 NADH + 9 Acetyl-CoA + 7 H2O2 + 9 H+ → 8 H2O + 8 NAD + 7 O2 + 8 CoA + Octadecenoyl-CoA  (cytosol)

3. Acetyl-CoA:acetyl-CoA C-acetyltransferase, EC 2.3.1.9
   2 Acetyl-CoA → CoA + Acetoacetyl-CoA  (cytosol)